One subsystem of 645464.3 (emmamglass/Bacterial_Pathogens_GENRE_Database), a genome-scale metabolic model of Campylobacter jejuni subsp. jejuni M1: 4 reactions and 6 genes.
The model file names no subsystems; reactions are grouped by the subsystem or pathway that their identifiers have in BiGG, VMH, KEGG or MetaCyc, so a group may be only a fragment of its pathway.
Identifiers like cni:Calni_0097 are KEGG genes, often of other species, which seem to stand in for this genome's matching genes.

- 2,4-Diamino-6-nitrotoluene <-> 2,4-Diamino-6-hydroxylaminotoluene in the cytosol. rxn07824 (EC 1.12.99.6, 1.2.7.1, 1.2.99.2), encoded by cni:Calni_0097 or thet:F1847_01700 or cni:Calni_0096 or mmd:GYY_08350.
- Trinitrotoluene + 2 NADPH + 2 H+ <-> 4-Hydroxylamino-2,6-dinitrotoluene + H2O + 2 NADP in the cytosol. rxn07804 (EC 1.-.-.-), encoded by arb:A9P82_08655 or psk:U771_26120.
- 2 NADH + 2 H+ + Trinitrotoluene <-> H2O + 2 NAD + 4-Hydroxylamino-2,6-dinitrotoluene in the cytosol. rxn07807 (EC 1.-.-.-), encoded by arb:A9P82_08655 or psk:U771_26120.
- 2 NADH + 2 H+ + Trinitrotoluene <-> 2-Hydroxylamino-4,6-dinitrotoluene + H2O + 2 NAD in the cytosol. rxn07832 (EC 1.-.-.-), encoded by arb:A9P82_08655 or psk:U771_26120.

Genes: cni:Calni_0097, thet:F1847_01700, cni:Calni_0096, mmd:GYY_08350, arb:A9P82_08655, psk:U771_26120

Subsystem: Nitrotoluene degradation